The Consensus Genome-Scale Metabolic Model of Yeast (hongzhonglu/digital_cell_course): Transport [c, erm]
Organism: Saccharomyces cerevisiae S288C
72 reactions and 3 genes.

reaction | equation | compartment | EC | gene rule | PMID
r_3508: laurate transport, cytoplasm-ER membrane | laurate [cytoplasm] <-> laurate [endoplasmic reticulum membrane] | several | - | - | -
r_3509: myristate transport, cytoplasm-ER membrane | myristate [cytoplasm] <-> myristate [endoplasmic reticulum membrane] | several | - | - | -
r_3510: palmitate transport, cytoplasm-ER membrane | palmitate [cytoplasm] <-> palmitate [endoplasmic reticulum membrane] | several | - | - | -
r_3511: palmitoleate transport, cytoplasm-ER membrane | palmitoleate [cytoplasm] <-> palmitoleate [endoplasmic reticulum membrane] | several | - | - | -
r_3512: stearate transport, cytoplasm-ER membrane | stearate [cytoplasm] <-> stearate [endoplasmic reticulum membrane] | several | - | - | -
r_3513: oleate transport, cytoplasm-ER membrane | oleate [cytoplasm] <-> oleate [endoplasmic reticulum membrane] | several | - | - | -
r_3514: malonyl-CoA transport, cytoplasm-ER membrane | malonyl-CoA [cytoplasm] <-> malonyl-CoA [endoplasmic reticulum membrane] | several | - | - | -
r_3515: lauroyl-CoA transport, cytoplasm-ER membrane | lauroyl-CoA [cytoplasm] <-> lauroyl-CoA [endoplasmic reticulum membrane] | several | - | - | -
r_3516: myristoyl-CoA transport, cytoplasm-ER membrane | myristoyl-CoA [cytoplasm] <-> myristoyl-CoA [endoplasmic reticulum membrane] | several | - | - | -
r_3517: palmitoyl-CoA transport, cytoplasm-ER membrane | palmitoyl-CoA [cytoplasm] <-> palmitoyl-CoA [endoplasmic reticulum membrane] | several | - | - | -
r_3518: palmitoleoyl-CoA transport, cytoplasm-ER membrane | palmitoleoyl-CoA(4-) [cytoplasm] <-> palmitoleoyl-CoA(4-) [endoplasmic reticulum membrane] | several | - | - | -
r_3519: stearoyl-CoA transport, cytoplasm-ER membrane | stearoyl-CoA [cytoplasm] <-> stearoyl-CoA [endoplasmic reticulum membrane] | several | - | - | -
r_3520: oleoyl-CoA transport, cytoplasm-ER membrane | oleoyl-CoA [cytoplasm] <-> oleoyl-CoA [endoplasmic reticulum membrane] | several | - | - | -
r_3521: icosanoyl-CoA transport, cytoplasm-ER membrane | icosanoyl-CoA [cytoplasm] <-> icosanoyl-CoA [endoplasmic reticulum membrane] | several | - | - | -
r_3522: docosanoyl-CoA transport, cytoplasm-ER membrane | docosanoyl-CoA [cytoplasm] <-> docosanoyl-CoA [endoplasmic reticulum membrane] | several | - | - | -
r_3523: tetracosanoyl-CoA transport, cytoplasm-ER membrane | tetracosanoyl-CoA [cytoplasm] <-> tetracosanoyl-CoA [endoplasmic reticulum membrane] | several | - | - | -
r_3524: hexacosanoyl-CoA transport, cytoplasm-ER membrane | hexacosanoyl-CoA [cytoplasm] <-> hexacosanoyl-CoA [endoplasmic reticulum membrane] | several | - | - | -
r_3525: H+ transport, cytoplasm-ER membrane | H+ [cytoplasm] <-> H+ [endoplasmic reticulum membrane] | several | - | - | -
r_3526: H2O transport, cytoplasm-ER membrane | H2O [cytoplasm] <-> H2O [endoplasmic reticulum membrane] | several | - | AQY2 [YLL052C] or AQY1 [YPR192W] | -
r_3527: CO2 transport, cytoplasm-ER membrane | CO2 [cytoplasm] <-> CO2 [endoplasmic reticulum membrane] | several | - | - | -
r_3528: coenzyme A transport, cytoplasm-ER membrane | CoA [cytoplasm] <-> CoA [endoplasmic reticulum membrane] | several | - | - | -
r_3529: NADPH transport, cytoplasm-ER membrane | NADPH [cytoplasm] <-> NADPH [endoplasmic reticulum membrane] | several | - | - | -
r_3530: NADP(+) transport, cytoplasm-ER membrane | NADP(+) [cytoplasm] <-> NADP(+) [endoplasmic reticulum membrane] | several | - | - | -
r_3531: O2 transport, cytoplasm-ER membrane | oxygen [cytoplasm] <-> oxygen [endoplasmic reticulum membrane] | several | - | - | -
r_3532: NADH transport, cytoplasm-ER membrane | NADH [cytoplasm] <-> NADH [endoplasmic reticulum membrane] | several | - | - | -
r_3533: NAD transport, cytoplasm-ER membrane | NAD [cytoplasm] <-> NAD [endoplasmic reticulum membrane] | several | - | - | -
r_3534: glycerol 3-phosphate transport, cytoplasm-ER membrane | glycerol 3-phosphate [cytoplasm] <-> glycerol 3-phosphate [endoplasmic reticulum membrane] | several | - | - | -
r_3535: dihydroxyacetone phosphate transport, cytoplasm-ER membrane | dihydroxyacetone phosphate [cytoplasm] <-> dihydroxyacetone phosphate [endoplasmic reticulum membrane] | several | - | - | -
r_3536: diphosphate transport, cytoplasm-ER membrane | diphosphate [cytoplasm] <-> diphosphate [endoplasmic reticulum membrane] | several | - | - | -
r_3537: phosphate transport, cytoplasm-ER membrane | phosphate [cytoplasm] <-> phosphate [endoplasmic reticulum membrane] | several | - | - | -
r_3538: CTP transport, cytoplasm-ER membrane | CTP [cytoplasm] <-> CTP [endoplasmic reticulum membrane] | several | - | - | -
r_3539: CDP transport, cytoplasm-ER membrane | CDP [cytoplasm] <-> CDP [endoplasmic reticulum membrane] | several | - | - | -
r_3540: CMP transport, cytoplasm-ER membrane | CMP [cytoplasm] <-> CMP [endoplasmic reticulum membrane] | several | - | - | -
r_3541: CDP-ethanolamine transport, cytoplasm-ER membrane | CDP-ethanolamine [cytoplasm] <-> CDP-ethanolamine [endoplasmic reticulum membrane] | several | - | - | -
r_3542: CDP-choline transport, cytoplasm-ER membrane | CDP-choline [cytoplasm] <-> CDP-choline [endoplasmic reticulum membrane] | several | - | - | -
r_3543: ATP transport, cytoplasm-ER membrane | ATP [cytoplasm] <-> ATP [endoplasmic reticulum membrane] | several | - | - | -
r_3544: AMP transport, cytoplasm-ER membrane | AMP [cytoplasm] <-> AMP [endoplasmic reticulum membrane] | several | - | - | -
r_3545: L-serine transport, cytoplasm-ER membrane | L-serine [cytoplasm] <-> L-serine [endoplasmic reticulum membrane] | several | - | GAP1 [YKR039W] | -
r_3546: myo-inositol transport, cytoplasm-ER membrane | myo-inositol [cytoplasm] <-> myo-inositol [endoplasmic reticulum membrane] | several | - | - | -
r_3547: S-adenosyl-L-methionine transport, cytoplasm-ER membrane | S-adenosyl-L-methionine [cytoplasm] <-> S-adenosyl-L-methionine [endoplasmic reticulum membrane] | several | - | - | -
r_3548: S-adenosyl-L-homocysteine transport, cytoplasm-ER membrane | S-adenosyl-L-homocysteine [cytoplasm] <-> S-adenosyl-L-homocysteine [endoplasmic reticulum membrane] | several | - | - | -
r_3549: episterol transport, cytoplasm-ER membrane | episterol [cytoplasm] <-> episterol [endoplasmic reticulum membrane] | several | - | - | -
r_3550: fecosterol transport, cytoplasm-ER membrane | fecosterol [cytoplasm] <-> fecosterol [endoplasmic reticulum membrane] | several | - | - | -
r_3551: lanosterol transport, cytoplasm-ER membrane | lanosterol [cytoplasm] <-> lanosterol [endoplasmic reticulum membrane] | several | - | - | -
r_3552: ergosterol transport, cytoplasm-ER membrane | ergosterol [cytoplasm] <-> ergosterol [endoplasmic reticulum membrane] | several | - | - | -
r_3553: zymosterol transport, cytoplasm-ER membrane | zymosterol [cytoplasm] <-> zymosterol [endoplasmic reticulum membrane] | several | - | - | -
r_3554: diglyceride (1-16:0, 2-16:1) transport, cytoplasm-ER membrane | diglyceride (1-16:0, 2-16:1) [cytoplasm] <-> diglyceride (1-16:0, 2-16:1) [endoplasmic reticulum membrane] | several | - | - | -
r_3555: diglyceride (1-16:1, 2-16:1) transport, cytoplasm-ER membrane | diglyceride (1-16:1, 2-16:1) [cytoplasm] <-> diglyceride (1-16:1, 2-16:1) [endoplasmic reticulum membrane] | several | - | - | -
r_3556: diglyceride (1-18:0, 2-16:1) transport, cytoplasm-ER membrane | diglyceride (1-18:0, 2-16:1) [cytoplasm] <-> diglyceride (1-18:0, 2-16:1) [endoplasmic reticulum membrane] | several | - | - | -
r_3557: diglyceride (1-18:1, 2-16:1) transport, cytoplasm-ER membrane | diglyceride (1-18:1, 2-16:1) [cytoplasm] <-> diglyceride (1-18:1, 2-16:1) [endoplasmic reticulum membrane] | several | - | - | -
r_3558: diglyceride (1-16:0, 2-18:1) transport, cytoplasm-ER membrane | diglyceride (1-16:0, 2-18:1) [cytoplasm] <-> diglyceride (1-16:0, 2-18:1) [endoplasmic reticulum membrane] | several | - | - | -
r_3559: diglyceride (1-16:1, 2-18:1) transport, cytoplasm-ER membrane | diglyceride (1-16:1, 2-18:1) [cytoplasm] <-> diglyceride (1-16:1, 2-18:1) [endoplasmic reticulum membrane] | several | - | - | -
r_3560: diglyceride (1-18:0, 2-18:1) transport, cytoplasm-ER membrane | diglyceride (1-18:0, 2-18:1) [cytoplasm] <-> diglyceride (1-18:0, 2-18:1) [endoplasmic reticulum membrane] | several | - | - | -
r_3561: diglyceride (1-18:1, 2-18:1) transport, cytoplasm-ER membrane | diglyceride (1-18:1, 2-18:1) [cytoplasm] <-> diglyceride (1-18:1, 2-18:1) [endoplasmic reticulum membrane] | several | - | - | -
r_3562: 1-phosphatidyl-1D-myo-inositol (1-16:0, 2-16:1) transport, cytoplasm-ER membrane | 1-phosphatidyl-1D-myo-inositol (1-16:0, 2-16:1) [cytoplasm] <-> 1-phosphatidyl-1D-myo-inositol (1-16:0, 2-16:1) [endoplasmic reticulum membrane] | several | - | - | -
r_3563: 1-phosphatidyl-1D-myo-inositol (1-16:1, 2-16:1) transport, cytoplasm-ER membrane | 1-phosphatidyl-1D-myo-inositol (1-16:1, 2-16:1) [cytoplasm] <-> 1-phosphatidyl-1D-myo-inositol (1-16:1, 2-16:1) [endoplasmic reticulum membrane] | several | - | - | -
r_3564: 1-phosphatidyl-1D-myo-inositol (1-18:0, 2-16:1) transport, cytoplasm-ER membrane | 1-phosphatidyl-1D-myo-inositol (1-18:0, 2-16:1) [cytoplasm] <-> 1-phosphatidyl-1D-myo-inositol (1-18:0, 2-16:1) [endoplasmic reticulum membrane] | several | - | - | -
r_3565: 1-phosphatidyl-1D-myo-inositol (1-18:1, 2-16:1) transport, cytoplasm-ER membrane | 1-phosphatidyl-1D-myo-inositol (1-18:1, 2-16:1) [cytoplasm] <-> 1-phosphatidyl-1D-myo-inositol (1-18:1, 2-16:1) [endoplasmic reticulum membrane] | several | - | - | -
r_3566: 1-phosphatidyl-1D-myo-inositol (1-16:0, 2-18:1) transport, cytoplasm-ER membrane | 1-phosphatidyl-1D-myo-inositol (1-16:0, 2-18:1) [cytoplasm] <-> 1-phosphatidyl-1D-myo-inositol (1-16:0, 2-18:1) [endoplasmic reticulum membrane] | several | - | - | -
r_3567: 1-phosphatidyl-1D-myo-inositol (1-16:1, 2-18:1) transport, cytoplasm-ER membrane | 1-phosphatidyl-1D-myo-inositol (1-16:1, 2-18:1) [cytoplasm] <-> 1-phosphatidyl-1D-myo-inositol (1-16:1, 2-18:1) [endoplasmic reticulum membrane] | several | - | - | -
r_3568: 1-phosphatidyl-1D-myo-inositol (1-18:0, 2-18:1) transport, cytoplasm-ER membrane | 1-phosphatidyl-1D-myo-inositol (1-18:0, 2-18:1) [cytoplasm] <-> 1-phosphatidyl-1D-myo-inositol (1-18:0, 2-18:1) [endoplasmic reticulum membrane] | several | - | - | -
r_3569: 1-phosphatidyl-1D-myo-inositol (1-18:1, 2-18:1) transport, cytoplasm-ER membrane | 1-phosphatidyl-1D-myo-inositol (1-18:1, 2-18:1) [cytoplasm] <-> 1-phosphatidyl-1D-myo-inositol (1-18:1, 2-18:1) [endoplasmic reticulum membrane] | several | - | - | -
r_3570: sn-glycero-3-phosphocholine transport, ER membrane-cytoplasm | sn-glycero-3-phosphocholine [endoplasmic reticulum membrane] <-> sn-glycero-3-phosphocholine [cytoplasm] | several | - | - | -
r_3973: ergosterol ester transport, ER membrane-cytoplasm | ergosterol ester backbone [endoplasmic reticulum membrane] <-> ergosterol ester backbone [cytoplasm] | several | - | - | -
r_3987: phosphatidyl-L-serine transport, ER membrane-cytoplasm | phosphatidyl-L-serine backbone [endoplasmic reticulum membrane] <-> phosphatidyl-L-serine backbone [cytoplasm] | several | - | - | -
r_3996: phosphatidylcholine transport, ER membrane-cytoplasm | phosphatidylcholine backbone [endoplasmic reticulum membrane] <-> phosphatidylcholine backbone [cytoplasm] | several | - | - | -
r_4005: phosphatidylethanolamine transport, ER membrane-cytoplasm | phosphatidylethanolamine backbone [endoplasmic reticulum membrane] <-> phosphatidylethanolamine backbone [cytoplasm] | several | - | - | -
r_4038: triglyceride transport, ER membrane-cytoplasm | triglyceride backbone [endoplasmic reticulum membrane] <-> triglyceride backbone [cytoplasm] | several | - | - | -
r_4057: phosphatidate transport | phosphatidate backbone [endoplasmic reticulum membrane] -> phosphatidate backbone [cytoplasm] | several | - | - | -
r_4058: diglyceride transport | diglyceride backbone [endoplasmic reticulum membrane] -> diglyceride backbone [cytoplasm] | several | - | - | -
r_4059: sn-2-acyl-1-lysophosphatidylinositol transport | sn-2-acyl-1-lysophosphatidylinositol backbone [endoplasmic reticulum membrane] -> sn-2-acyl-1-lysophosphatidylinositol backbone [cytoplasm] | several | - | - | -
r_4624: ATP transport | ATP [cytoplasm] + ADP [endoplasmic reticulum membrane] <-> ADP [cytoplasm] + ATP [endoplasmic reticulum membrane] | several | 2.7.4.6 | - | -

Genes: AQY2, AQY1, GAP1